Holdemania_filiformis_VPI_J1_31B_1_DSM_12042 (opencobra/cobratoolbox): Glycine, serine, alanine and threonine metabolism
Organism: Holdemania filiformis
20 reactions and 23 genes.

1. aspartate kinase, irreversible (ASPKi)
   ATP + L-aspartate(1-) -> ADP + 4-Phospho-L-aspartate  (cytosol)
   Genes: 545696.5.peg.2455 or 545696.5.peg.2873 or 545696.5.peg.3432

2. aspartate-semialdehyde dehydrogenase (ASAD), EC 1.2.1.11
   Nicotinamide adenine dinucleotide phosphate + hydrogenphosphate + L-Aspartate 4-semialdehyde <-> proton + Nicotinamide adenine dinucleotide phosphate - reduced + 4-Phospho-L-aspartate  (cytosol)
   Genes: 545696.5.peg.2011 or 545696.5.peg.2874

3. glycerate dehydrogenase (GLYD)
   proton + Nicotinamide adenine dinucleotide - reduced + 3-hydroxypyruvate <-> Nicotinamide adenine dinucleotide + D-glycerate  (cytosol)
   Genes: 545696.5.peg.461

4. Glycerate dehydrogenase (NADP) (GLYDy)
   proton + Nicotinamide adenine dinucleotide phosphate - reduced + 3-hydroxypyruvate <-> Nicotinamide adenine dinucleotide phosphate + D-glycerate  (cytosol)
   Genes: 545696.5.peg.461

5. homoserine dehydrogenase (NADH) (HSDx)
   Nicotinamide adenine dinucleotide + L-homoserine <-> proton + Nicotinamide adenine dinucleotide - reduced + L-Aspartate 4-semialdehyde  (cytosol)
   Genes: 545696.5.peg.2872

6. homoserine dehydrogenase (NADPH) (HSDy), EC 1.1.1.3
   Nicotinamide adenine dinucleotide phosphate + L-homoserine <-> proton + Nicotinamide adenine dinucleotide phosphate - reduced + L-Aspartate 4-semialdehyde  (cytosol)
   Genes: 545696.5.peg.2872

7. homoserine kinase (HSK), EC 2.7.1.39
   ATP + L-homoserine -> proton + ADP + O-phosphonato-L-homoserine(2-)  (cytosol)
   Genes: 545696.5.peg.2870 or 545696.5.peg.532

8. threonine synthase (THRS), EC 4.2.3.1
   Water + O-phosphonato-L-homoserine(2-) -> hydrogenphosphate + L-threonine  (cytosol)
   Genes: 545696.5.peg.2871

9. Threonine Aldolase (THRAr)
   L-threonine <-> Glycine + acetaldehyde  (cytosol)
   Genes: 545696.5.peg.2727 or 545696.5.peg.3381

10. glycine-cleavage complex (GCCa), EC 1.4.4.2
   proton + Glycine + Lipoylprotein -> carbon dioxide + S-Aminomethyldihydrolipoylprotein  (cytosol)
   Genes: 545696.5.peg.2966 and 545696.5.peg.2967

11. glycine cleavage complex (GCCb), EC 2.1.2.10
   5,6,7,8-Tetrahydrofolate + S-Aminomethyldihydrolipoylprotein -> Ammonium + Dihydrolipolprotein + 5,10-Methylenetetrahydrofolate  (cytosol)
   Genes: 545696.5.peg.2968 and 545696.5.peg.2969

12. glycine-cleavage complex (GCCc), EC 1.8.1.4
   Nicotinamide adenine dinucleotide + Dihydrolipolprotein -> proton + Nicotinamide adenine dinucleotide - reduced + Lipoylprotein  (cytosol)
   Genes: 545696.5.peg.2966 and 545696.5.peg.2967 and 545696.5.peg.2968

13. glycine hydroxymethyltransferase, reversible (GHMT2r), EC 2.1.2.1
   5,6,7,8-Tetrahydrofolate + L-serine <-> Water + Glycine + 5,10-Methylenetetrahydrofolate  (cytosol)
   Genes: 545696.5.peg.485

14. glycine C-acetyltransferase (GLYAT), EC 2.3.1.29, 2.3.1.37
   Glycine + Acetyl-CoA <-> Coenzyme A + L-2-amino-3-oxobutanoic acid  (cytosol)
   Genes: 545696.5.peg.570

15. L-2-amino-3-oxobutanoate decarboxylation (spontaneous) (AOBUTDs), EC 1.1.1.381
   proton + L-2-amino-3-oxobutanoic acid -> carbon dioxide + ammonioacetone  (cytosol)

16. L-threonine dehydrogenase (THRD), EC 1.1.1.103
   Nicotinamide adenine dinucleotide + L-threonine -> proton + Nicotinamide adenine dinucleotide - reduced + L-2-amino-3-oxobutanoic acid  (cytosol)
   Genes: 545696.5.peg.571

17. L-threonine deaminase (THRD_L), EC 4.3.1.19
   L-threonine -> 2-Oxobutanoate + Ammonium  (cytosol)
   Genes: 545696.5.peg.424

18. 3-Phospho-D-glycerateNAD+ 2-oxidoreductase (PGCDr)
   Nicotinamide adenine dinucleotide + 3-Phospho-D-glycerate <-> proton + Nicotinamide adenine dinucleotide - reduced + 3-phosphonatooxypyruvate(3-)  (cytosol)
   Genes: 545696.5.peg.2323 or 545696.5.peg.272

19. phosphoserine transaminase (PSERT), EC 2.6.1.52
   L-glutamate(1-) + 3-phosphonatooxypyruvate(3-) -> 2-Oxoglutarate + O-Phospho-L-serine  (cytosol)
   Genes: 545696.5.peg.2324

20. phosphoserine phosphatase (L-serine) (PSP_L), EC 3.1.3.3
   Water + O-Phospho-L-serine -> hydrogenphosphate + L-serine  (cytosol)

Genes: 545696.5.peg.2011, 545696.5.peg.2874, 545696.5.peg.2455, 545696.5.peg.2873, 545696.5.peg.3432, 545696.5.peg.2966, 545696.5.peg.2967, 545696.5.peg.2968, 545696.5.peg.2969, 545696.5.peg.485, 545696.5.peg.570, 545696.5.peg.461, 545696.5.peg.2872, 545696.5.peg.2870, 545696.5.peg.532, 545696.5.peg.2323, 545696.5.peg.272, 545696.5.peg.2324, 545696.5.peg.2727, 545696.5.peg.3381, 545696.5.peg.571, 545696.5.peg.424, 545696.5.peg.2871